BPE_RA9 (Devlin-Moyer/macaw): reductive TCA cycle I
Organism: an organism or community that the file does not name
7 reactions and 9 genes.

1. pyruvate, water dikinase;phosphoenolpyruvate synthetase, EC 2.7.9.2
   ATP + pyruvate + H2O => AMP + phosphoenolpyruvate + 2 H+ + phosphate  (system)
   Genes: BP1436

2. phosphoenolpyruvate carboxylase, EC 4.1.1.31
   hydrogencarbonate + phosphoenolpyruvate => oxaloacetate + phosphate  (system)
   Genes: BP0215

3. malate dehydrogenase;malate dehydrogenase (NAD);malate dehydrogenase (NAD-linked), EC 1.1.1.37
   (S)-malate + NAD+ <=> NADH + oxaloacetate + H+  (system)
   Genes: BP2365

4. succinyl-CoA synthetase;succinyl-CoA synthetase (ADP-forming);succinyl-CoA ligase;succinate-CoA ligase;Succinyl-CoA ligase, EC 6.2.1.5
   ATP + CoA + succinate <=> ADP + phosphate + succinyl-CoA  (system)
   Genes: BP2540 or BP2541

5. fumarase;fumarase B;fumarate hydratase;fumarase C;;fumarase A, EC 4.2.1.2
   (S)-malate <=> fumarate + H2O  (system)
   Genes: BP0248

6. aconitase;citrate hydro-lyase (cis-aconitate-forming);aconitate hydratase;citrate dehydratase;Cytoplasmic aconitate hydratase
   citrate <=> cis-aconitate + H2O  (system)
   Genes: BP2014 or BP2021 or BP2369

7. aconitate hydratase;D-threo-isocitrate hydro-lyase (cis-aconitate-forming);aconitase
   cis-aconitate + H2O <=> D-threo-isocitrate  (system)
   Genes: BP2014 or BP2021